Glycerophospholipid metabolism in an organism or community that the file does not name (part 1 of 4)
Subsystem of cleanWorkspace (franciscozorrilla/Chalmers-iGEM2018), a genome-scale metabolic model of an organism or community that the file does not name. It holds 493 reactions and 44 genes.

reaction | equation | compartment | EC | gene rule | PMID
r_0368: ethanolamine kinase | ATP + ethanolamine → ADP + H+ + O-phosphoethanolamine | system | 2.7.1.32, 2.7.1.82 | KQC42253.1 or KQC44828.1 | -
r_0885: phosphoethanolamine cytidyltransferase | CTP + H+ + O-phosphoethanolamine → CDP-ethanolamine + diphosphate | system | 2.7.7.14 | KQC43699.1 or KQC43872.1 | -
r_2520: ethanolaminephosphotransferase (1-16:0, 2-16:1), ER membrane | CDP-ethanolamine + diglyceride (1-16:0, 2-16:1) → CMP + H+ + phosphatidylethanolamine (1-16:0, 2-16:1) | system | 2.7.8.1, 2.7.8.2 | KQC41468.1 or KQC43452.1 | -
r_2488: PE methyltransferase (1-16:0, 2-16:1), ER membrane | S-adenosyl-L-methionine + phosphatidylethanolamine (1-16:0, 2-16:1) → H+ + S-adenosyl-L-homocysteine + phosphatidyl-N-methylethanolamine (1-16:0, 2-16:1) | system | 2.1.1.17, 2.1.1.71 | KQC42909.1 or KQC43738.1 | -
r_2496: phosphatidyl-N-methylethanolamine methyltransferase (1-16:0, 2-16:1), ER membrane | S-adenosyl-L-methionine + phosphatidyl-N-methylethanolamine (1-16:0, 2-16:1) → H+ + S-adenosyl-L-homocysteine + phosphatidyl-N,N-dimethylethanolamine (1-16:0, 2-16:1) | system | 2.1.1.17, 2.1.1.71 | KQC42909.1 | -
r_2504: phosphatidyl-N,N-dimethylethanolamine methyltransferase (1-16:0, 2-16:1), ER membrane | S-adenosyl-L-methionine + phosphatidyl-N,N-dimethylethanolamine (1-16:0, 2-16:1) → H+ + S-adenosyl-L-homocysteine + phosphatidylcholine (1-16:0, 2-16:1) | system | 2.1.1.17, 2.1.1.71 | KQC42909.1 | -
r_2620: MLCL (2-16:1, 3-16:0, 4-16:1):PC (1-16:0, 2-16:1) acyltransferase, mitochondrial membrane | phosphatidylcholine (1-16:0, 2-16:1) + monolysocardiolipin (2-16:1, 3-16:0, 4-16:1) ⇌ cardiolipin (1-16:1, 2-16:1, 3-16:0, 4-16:1) + 1-acylglycerophosphocholine (16:0) | system | 2.3.1.23 | KQC40735.1 | -
r_2605: CL (1-16:1, 2-16:1, 3-16:0, 4-16:1) phospholipase (3-position), mitochondrial membrane | water + cardiolipin (1-16:1, 2-16:1, 3-16:0, 4-16:1) → H+ + palmitate + monolysocardiolipin (1-16:1, 2-16:1, 4-16:1) | system | 3.5.1.- | KQC43780.1 | -
r_2732: MLCL (1-16:1, 2-16:1, 4-16:1):PC (1-16:0, 2-16:1) acyltransferase, mitochondrial membrane | phosphatidylcholine (1-16:0, 2-16:1) + monolysocardiolipin (1-16:1, 2-16:1, 4-16:1) ⇌ cardiolipin (1-16:1, 2-16:1, 3-16:1, 4-16:1) + 1-acylglycerophosphocholine (16:0) | system | 2.3.1.23 | KQC40735.1 | -
r_2628: MLCL (2-16:1, 3-16:1, 4-16:1):PC (1-16:0, 2-16:1) acyltransferase, mitochondrial membrane | phosphatidylcholine (1-16:0, 2-16:1) + monolysocardiolipin (2-16:1, 3-16:1, 4-16:1) ⇌ cardiolipin (1-16:1, 2-16:1, 3-16:1, 4-16:1) + 1-acylglycerophosphocholine (16:0) | system | 2.3.1.23 | KQC40735.1 | -
r_2629: MLCL (2-16:1, 3-16:1, 4-16:1):PC (1-16:1, 2-16:1) acyltransferase, mitochondrial membrane | phosphatidylcholine (1-16:1, 2-16:1) + monolysocardiolipin (2-16:1, 3-16:1, 4-16:1) ⇌ cardiolipin (1-16:1, 2-16:1, 3-16:1, 4-16:1) + 1-acylglycerophosphocholine (16:1) | system | 2.3.1.23 | KQC40735.1 | -
r_2630: MLCL (2-16:1, 3-16:1, 4-16:1):PC (1-18:0, 2-16:1) acyltransferase, mitochondrial membrane | phosphatidylcholine (1-18:0, 2-16:1) + monolysocardiolipin (2-16:1, 3-16:1, 4-16:1) ⇌ cardiolipin (1-16:1, 2-16:1, 3-16:1, 4-16:1) + 1-acylglycerophosphocholine (18:0) | system | 2.3.1.23 | KQC40735.1 | -
r_2631: MLCL (2-16:1, 3-16:1, 4-16:1):PC (1-18:1, 2-16:1) acyltransferase, mitochondrial membrane | phosphatidylcholine (1-18:1, 2-16:1) + monolysocardiolipin (2-16:1, 3-16:1, 4-16:1) ⇌ cardiolipin (1-16:1, 2-16:1, 3-16:1, 4-16:1) + 1-acylglycerophosphocholine (18:1) | system | 2.3.1.23 | KQC40735.1 | -
r_2733: MLCL (1-16:1, 2-16:1, 4-16:1):PC (1-16:1, 2-16:1) acyltransferase, mitochondrial membrane | phosphatidylcholine (1-16:1, 2-16:1) + monolysocardiolipin (1-16:1, 2-16:1, 4-16:1) ⇌ cardiolipin (1-16:1, 2-16:1, 3-16:1, 4-16:1) + 1-acylglycerophosphocholine (16:1) | system | 2.3.1.23 | KQC40735.1 | -
r_2734: MLCL (1-16:1, 2-16:1, 4-16:1):PC (1-18:0, 2-16:1) acyltransferase, mitochondrial membrane | phosphatidylcholine (1-18:0, 2-16:1) + monolysocardiolipin (1-16:1, 2-16:1, 4-16:1) ⇌ cardiolipin (1-16:1, 2-16:1, 3-16:1, 4-16:1) + 1-acylglycerophosphocholine (18:0) | system | 2.3.1.23 | KQC40735.1 | -
r_2735: MLCL (1-16:1, 2-16:1, 4-16:1):PC (1-18:1, 2-16:1) acyltransferase, mitochondrial membrane | phosphatidylcholine (1-18:1, 2-16:1) + monolysocardiolipin (1-16:1, 2-16:1, 4-16:1) ⇌ cardiolipin (1-16:1, 2-16:1, 3-16:1, 4-16:1) + 1-acylglycerophosphocholine (18:1) | system | 2.3.1.23 | KQC40735.1 | -
r_2623: MLCL (2-16:1, 3-16:0, 4-16:1):PC (1-18:1, 2-16:1) acyltransferase, mitochondrial membrane | phosphatidylcholine (1-18:1, 2-16:1) + monolysocardiolipin (2-16:1, 3-16:0, 4-16:1) ⇌ cardiolipin (1-16:1, 2-16:1, 3-16:0, 4-16:1) + 1-acylglycerophosphocholine (18:1) | system | 2.3.1.23 | KQC40735.1 | -
r_2621: MLCL (2-16:1, 3-16:0, 4-16:1):PC (1-16:1, 2-16:1) acyltransferase, mitochondrial membrane | phosphatidylcholine (1-16:1, 2-16:1) + monolysocardiolipin (2-16:1, 3-16:0, 4-16:1) ⇌ cardiolipin (1-16:1, 2-16:1, 3-16:0, 4-16:1) + 1-acylglycerophosphocholine (16:1) | system | 2.3.1.23 | KQC40735.1 | -
r_2622: MLCL (2-16:1, 3-16:0, 4-16:1):PC (1-18:0, 2-16:1) acyltransferase, mitochondrial membrane | phosphatidylcholine (1-18:0, 2-16:1) + monolysocardiolipin (2-16:1, 3-16:0, 4-16:1) ⇌ cardiolipin (1-16:1, 2-16:1, 3-16:0, 4-16:1) + 1-acylglycerophosphocholine (18:0) | system | 2.3.1.23 | KQC40735.1 | -
r_2626: MLCL (2-16:1, 3-16:0, 4-16:1):PC (1-18:0, 2-18:1) acyltransferase, mitochondrial membrane | phosphatidylcholine (1-18:0, 2-18:1) + monolysocardiolipin (2-16:1, 3-16:0, 4-16:1) ⇌ cardiolipin (1-18:1, 2-16:1, 3-16:0, 4-16:1) + 1-acylglycerophosphocholine (18:0) | system | 2.3.1.23 | KQC40735.1 | -
r_2611: CL (1-18:1, 2-16:1, 3-16:0, 4-16:1) phospholipase (3-position), mitochondrial membrane | water + cardiolipin (1-18:1, 2-16:1, 3-16:0, 4-16:1) → H+ + palmitate + monolysocardiolipin (1-18:1, 2-16:1, 4-16:1) | system | 3.5.1.- | KQC43780.1 | -
r_2764: MLCL (1-18:1, 2-16:1, 4-16:1):PC (1-16:0, 2-16:1) acyltransferase, mitochondrial membrane | phosphatidylcholine (1-16:0, 2-16:1) + monolysocardiolipin (1-18:1, 2-16:1, 4-16:1) ⇌ cardiolipin (1-18:1, 2-16:1, 3-16:1, 4-16:1) + 1-acylglycerophosphocholine (16:0) | system | 2.3.1.23 | KQC40735.1 | -
r_2632: MLCL (2-16:1, 3-16:1, 4-16:1):PC (1-16:0, 2-18:1) acyltransferase, mitochondrial membrane | phosphatidylcholine (1-16:0, 2-18:1) + monolysocardiolipin (2-16:1, 3-16:1, 4-16:1) ⇌ cardiolipin (1-18:1, 2-16:1, 3-16:1, 4-16:1) + 1-acylglycerophosphocholine (16:0) | system | 2.3.1.23 | KQC40735.1 | -
r_2633: MLCL (2-16:1, 3-16:1, 4-16:1):PC (1-16:1, 2-18:1) acyltransferase, mitochondrial membrane | phosphatidylcholine (1-16:1, 2-18:1) + monolysocardiolipin (2-16:1, 3-16:1, 4-16:1) ⇌ cardiolipin (1-18:1, 2-16:1, 3-16:1, 4-16:1) + 1-acylglycerophosphocholine (16:1) | system | 2.3.1.23 | KQC40735.1 | -
r_2634: MLCL (2-16:1, 3-16:1, 4-16:1):PC (1-18:0, 2-18:1) acyltransferase, mitochondrial membrane | phosphatidylcholine (1-18:0, 2-18:1) + monolysocardiolipin (2-16:1, 3-16:1, 4-16:1) ⇌ cardiolipin (1-18:1, 2-16:1, 3-16:1, 4-16:1) + 1-acylglycerophosphocholine (18:0) | system | 2.3.1.23 | KQC40735.1 | -
r_2635: MLCL (2-16:1, 3-16:1, 4-16:1):PC (1-18:1, 2-18:1) acyltransferase, mitochondrial membrane | phosphatidylcholine (1-18:1, 2-18:1) + monolysocardiolipin (2-16:1, 3-16:1, 4-16:1) ⇌ cardiolipin (1-18:1, 2-16:1, 3-16:1, 4-16:1) + 1-acylglycerophosphocholine (18:1) | system | 2.3.1.23 | KQC40735.1 | -
r_2765: MLCL (1-18:1, 2-16:1, 4-16:1):PC (1-16:1, 2-16:1) acyltransferase, mitochondrial membrane | phosphatidylcholine (1-16:1, 2-16:1) + monolysocardiolipin (1-18:1, 2-16:1, 4-16:1) ⇌ cardiolipin (1-18:1, 2-16:1, 3-16:1, 4-16:1) + 1-acylglycerophosphocholine (16:1) | system | 2.3.1.23 | KQC40735.1 | -
r_2766: MLCL (1-18:1, 2-16:1, 4-16:1):PC (1-18:0, 2-16:1) acyltransferase, mitochondrial membrane | phosphatidylcholine (1-18:0, 2-16:1) + monolysocardiolipin (1-18:1, 2-16:1, 4-16:1) ⇌ cardiolipin (1-18:1, 2-16:1, 3-16:1, 4-16:1) + 1-acylglycerophosphocholine (18:0) | system | 2.3.1.23 | KQC40735.1 | -
r_2767: MLCL (1-18:1, 2-16:1, 4-16:1):PC (1-18:1, 2-16:1) acyltransferase, mitochondrial membrane | phosphatidylcholine (1-18:1, 2-16:1) + monolysocardiolipin (1-18:1, 2-16:1, 4-16:1) ⇌ cardiolipin (1-18:1, 2-16:1, 3-16:1, 4-16:1) + 1-acylglycerophosphocholine (18:1) | system | 2.3.1.23 | KQC40735.1 | -
r_2627: MLCL (2-16:1, 3-16:0, 4-16:1):PC (1-18:1, 2-18:1) acyltransferase, mitochondrial membrane | phosphatidylcholine (1-18:1, 2-18:1) + monolysocardiolipin (2-16:1, 3-16:0, 4-16:1) ⇌ cardiolipin (1-18:1, 2-16:1, 3-16:0, 4-16:1) + 1-acylglycerophosphocholine (18:1) | system | 2.3.1.23 | KQC40735.1 | -
r_2624: MLCL (2-16:1, 3-16:0, 4-16:1):PC (1-16:0, 2-18:1) acyltransferase, mitochondrial membrane | phosphatidylcholine (1-16:0, 2-18:1) + monolysocardiolipin (2-16:1, 3-16:0, 4-16:1) ⇌ cardiolipin (1-18:1, 2-16:1, 3-16:0, 4-16:1) + 1-acylglycerophosphocholine (16:0) | system | 2.3.1.23 | KQC40735.1 | -
r_2625: MLCL (2-16:1, 3-16:0, 4-16:1):PC (1-16:1, 2-18:1) acyltransferase, mitochondrial membrane | phosphatidylcholine (1-16:1, 2-18:1) + monolysocardiolipin (2-16:1, 3-16:0, 4-16:1) ⇌ cardiolipin (1-18:1, 2-16:1, 3-16:0, 4-16:1) + 1-acylglycerophosphocholine (16:1) | system | 2.3.1.23 | KQC40735.1 | -
r_2637: MLCL (2-16:1, 3-18:0, 4-16:1):PC (1-16:1, 2-16:1) acyltransferase, mitochondrial membrane | phosphatidylcholine (1-16:1, 2-16:1) + monolysocardiolipin (2-16:1, 3-18:0, 4-16:1) ⇌ cardiolipin (1-16:1, 2-16:1, 3-18:0, 4-16:1) + 1-acylglycerophosphocholine (16:1) | system | 2.3.1.23 | KQC40735.1 | -
r_2606: CL (1-16:1, 2-16:1, 3-18:0, 4-16:1) phospholipase (3-position), mitochondrial membrane | water + cardiolipin (1-16:1, 2-16:1, 3-18:0, 4-16:1) → H+ + stearate + monolysocardiolipin (1-16:1, 2-16:1, 4-16:1) | system | 3.5.1.- | KQC43780.1 | -
r_2736: MLCL (1-16:1, 2-16:1, 4-16:1):PC (1-16:0, 2-18:1) acyltransferase, mitochondrial membrane | phosphatidylcholine (1-16:0, 2-18:1) + monolysocardiolipin (1-16:1, 2-16:1, 4-16:1) ⇌ cardiolipin (1-16:1, 2-16:1, 3-18:1, 4-16:1) + 1-acylglycerophosphocholine (16:0) | system | 2.3.1.23 | KQC40735.1 | -
r_2644: MLCL (2-16:1, 3-18:1, 4-16:1):PC (1-16:0, 2-16:1) acyltransferase, mitochondrial membrane | phosphatidylcholine (1-16:0, 2-16:1) + monolysocardiolipin (2-16:1, 3-18:1, 4-16:1) ⇌ cardiolipin (1-16:1, 2-16:1, 3-18:1, 4-16:1) + 1-acylglycerophosphocholine (16:0) | system | 2.3.1.23 | KQC40735.1 | -
r_2645: MLCL (2-16:1, 3-18:1, 4-16:1):PC (1-16:1, 2-16:1) acyltransferase, mitochondrial membrane | phosphatidylcholine (1-16:1, 2-16:1) + monolysocardiolipin (2-16:1, 3-18:1, 4-16:1) ⇌ cardiolipin (1-16:1, 2-16:1, 3-18:1, 4-16:1) + 1-acylglycerophosphocholine (16:1) | system | 2.3.1.23 | KQC40735.1 | -
r_2646: MLCL (2-16:1, 3-18:1, 4-16:1):PC (1-18:0, 2-16:1) acyltransferase, mitochondrial membrane | phosphatidylcholine (1-18:0, 2-16:1) + monolysocardiolipin (2-16:1, 3-18:1, 4-16:1) ⇌ cardiolipin (1-16:1, 2-16:1, 3-18:1, 4-16:1) + 1-acylglycerophosphocholine (18:0) | system | 2.3.1.23 | KQC40735.1 | -
r_2647: MLCL (2-16:1, 3-18:1, 4-16:1):PC (1-18:1, 2-16:1) acyltransferase, mitochondrial membrane | phosphatidylcholine (1-18:1, 2-16:1) + monolysocardiolipin (2-16:1, 3-18:1, 4-16:1) ⇌ cardiolipin (1-16:1, 2-16:1, 3-18:1, 4-16:1) + 1-acylglycerophosphocholine (18:1) | system | 2.3.1.23 | KQC40735.1 | -
r_2737: MLCL (1-16:1, 2-16:1, 4-16:1):PC (1-16:1, 2-18:1) acyltransferase, mitochondrial membrane | phosphatidylcholine (1-16:1, 2-18:1) + monolysocardiolipin (1-16:1, 2-16:1, 4-16:1) ⇌ cardiolipin (1-16:1, 2-16:1, 3-18:1, 4-16:1) + 1-acylglycerophosphocholine (16:1) | system | 2.3.1.23 | KQC40735.1 | -
r_2738: MLCL (1-16:1, 2-16:1, 4-16:1):PC (1-18:0, 2-18:1) acyltransferase, mitochondrial membrane | phosphatidylcholine (1-18:0, 2-18:1) + monolysocardiolipin (1-16:1, 2-16:1, 4-16:1) ⇌ cardiolipin (1-16:1, 2-16:1, 3-18:1, 4-16:1) + 1-acylglycerophosphocholine (18:0) | system | 2.3.1.23 | KQC40735.1 | -
r_2739: MLCL (1-16:1, 2-16:1, 4-16:1):PC (1-18:1, 2-18:1) acyltransferase, mitochondrial membrane | phosphatidylcholine (1-18:1, 2-18:1) + monolysocardiolipin (1-16:1, 2-16:1, 4-16:1) ⇌ cardiolipin (1-16:1, 2-16:1, 3-18:1, 4-16:1) + 1-acylglycerophosphocholine (18:1) | system | 2.3.1.23 | KQC40735.1 | -
r_2639: MLCL (2-16:1, 3-18:0, 4-16:1):PC (1-18:1, 2-16:1) acyltransferase, mitochondrial membrane | phosphatidylcholine (1-18:1, 2-16:1) + monolysocardiolipin (2-16:1, 3-18:0, 4-16:1) ⇌ cardiolipin (1-16:1, 2-16:1, 3-18:0, 4-16:1) + 1-acylglycerophosphocholine (18:1) | system | 2.3.1.23 | KQC40735.1 | -
r_2636: MLCL (2-16:1, 3-18:0, 4-16:1):PC (1-16:0, 2-16:1) acyltransferase, mitochondrial membrane | phosphatidylcholine (1-16:0, 2-16:1) + monolysocardiolipin (2-16:1, 3-18:0, 4-16:1) ⇌ cardiolipin (1-16:1, 2-16:1, 3-18:0, 4-16:1) + 1-acylglycerophosphocholine (16:0) | system | 2.3.1.23 | KQC40735.1 | -
r_2638: MLCL (2-16:1, 3-18:0, 4-16:1):PC (1-18:0, 2-16:1) acyltransferase, mitochondrial membrane | phosphatidylcholine (1-18:0, 2-16:1) + monolysocardiolipin (2-16:1, 3-18:0, 4-16:1) ⇌ cardiolipin (1-16:1, 2-16:1, 3-18:0, 4-16:1) + 1-acylglycerophosphocholine (18:0) | system | 2.3.1.23 | KQC40735.1 | -
r_2642: MLCL (2-16:1, 3-18:0, 4-16:1):PC (1-18:0, 2-18:1) acyltransferase, mitochondrial membrane | phosphatidylcholine (1-18:0, 2-18:1) + monolysocardiolipin (2-16:1, 3-18:0, 4-16:1) ⇌ cardiolipin (1-18:1, 2-16:1, 3-18:0, 4-16:1) + 1-acylglycerophosphocholine (18:0) | system | 2.3.1.23 | KQC40735.1 | -
r_2612: CL (1-18:1, 2-16:1, 3-18:0, 4-16:1) phospholipase (3-position), mitochondrial membrane | water + cardiolipin (1-18:1, 2-16:1, 3-18:0, 4-16:1) → H+ + stearate + monolysocardiolipin (1-18:1, 2-16:1, 4-16:1) | system | 3.5.1.- | KQC43780.1 | -
r_2768: MLCL (1-18:1, 2-16:1, 4-16:1):PC (1-16:0, 2-18:1) acyltransferase, mitochondrial membrane | phosphatidylcholine (1-16:0, 2-18:1) + monolysocardiolipin (1-18:1, 2-16:1, 4-16:1) ⇌ cardiolipin (1-18:1, 2-16:1, 3-18:1, 4-16:1) + 1-acylglycerophosphocholine (16:0) | system | 2.3.1.23 | KQC40735.1 | -
r_2648: MLCL (2-16:1, 3-18:1, 4-16:1):PC (1-16:0, 2-18:1) acyltransferase, mitochondrial membrane | phosphatidylcholine (1-16:0, 2-18:1) + monolysocardiolipin (2-16:1, 3-18:1, 4-16:1) ⇌ cardiolipin (1-18:1, 2-16:1, 3-18:1, 4-16:1) + 1-acylglycerophosphocholine (16:0) | system | 2.3.1.23 | KQC40735.1 | -
r_2649: MLCL (2-16:1, 3-18:1, 4-16:1):PC (1-16:1, 2-18:1) acyltransferase, mitochondrial membrane | phosphatidylcholine (1-16:1, 2-18:1) + monolysocardiolipin (2-16:1, 3-18:1, 4-16:1) ⇌ cardiolipin (1-18:1, 2-16:1, 3-18:1, 4-16:1) + 1-acylglycerophosphocholine (16:1) | system | 2.3.1.23 | KQC40735.1 | -
r_2650: MLCL (2-16:1, 3-18:1, 4-16:1):PC (1-18:0, 2-18:1) acyltransferase, mitochondrial membrane | phosphatidylcholine (1-18:0, 2-18:1) + monolysocardiolipin (2-16:1, 3-18:1, 4-16:1) ⇌ cardiolipin (1-18:1, 2-16:1, 3-18:1, 4-16:1) + 1-acylglycerophosphocholine (18:0) | system | 2.3.1.23 | KQC40735.1 | -
r_2651: MLCL (2-16:1, 3-18:1, 4-16:1):PC (1-18:1, 2-18:1) acyltransferase, mitochondrial membrane | phosphatidylcholine (1-18:1, 2-18:1) + monolysocardiolipin (2-16:1, 3-18:1, 4-16:1) ⇌ cardiolipin (1-18:1, 2-16:1, 3-18:1, 4-16:1) + 1-acylglycerophosphocholine (18:1) | system | 2.3.1.23 | KQC40735.1 | -
r_2769: MLCL (1-18:1, 2-16:1, 4-16:1):PC (1-16:1, 2-18:1) acyltransferase, mitochondrial membrane | phosphatidylcholine (1-16:1, 2-18:1) + monolysocardiolipin (1-18:1, 2-16:1, 4-16:1) ⇌ cardiolipin (1-18:1, 2-16:1, 3-18:1, 4-16:1) + 1-acylglycerophosphocholine (16:1) | system | 2.3.1.23 | KQC40735.1 | -
r_2770: MLCL (1-18:1, 2-16:1, 4-16:1):PC (1-18:0, 2-18:1) acyltransferase, mitochondrial membrane | phosphatidylcholine (1-18:0, 2-18:1) + monolysocardiolipin (1-18:1, 2-16:1, 4-16:1) ⇌ cardiolipin (1-18:1, 2-16:1, 3-18:1, 4-16:1) + 1-acylglycerophosphocholine (18:0) | system | 2.3.1.23 | KQC40735.1 | -
r_2771: MLCL (1-18:1, 2-16:1, 4-16:1):PC (1-18:1, 2-18:1) acyltransferase, mitochondrial membrane | phosphatidylcholine (1-18:1, 2-18:1) + monolysocardiolipin (1-18:1, 2-16:1, 4-16:1) ⇌ cardiolipin (1-18:1, 2-16:1, 3-18:1, 4-16:1) + 1-acylglycerophosphocholine (18:1) | system | 2.3.1.23 | KQC40735.1 | -
r_2643: MLCL (2-16:1, 3-18:0, 4-16:1):PC (1-18:1, 2-18:1) acyltransferase, mitochondrial membrane | phosphatidylcholine (1-18:1, 2-18:1) + monolysocardiolipin (2-16:1, 3-18:0, 4-16:1) ⇌ cardiolipin (1-18:1, 2-16:1, 3-18:0, 4-16:1) + 1-acylglycerophosphocholine (18:1) | system | 2.3.1.23 | KQC40735.1 | -
r_2640: MLCL (2-16:1, 3-18:0, 4-16:1):PC (1-16:0, 2-18:1) acyltransferase, mitochondrial membrane | phosphatidylcholine (1-16:0, 2-18:1) + monolysocardiolipin (2-16:1, 3-18:0, 4-16:1) ⇌ cardiolipin (1-18:1, 2-16:1, 3-18:0, 4-16:1) + 1-acylglycerophosphocholine (16:0) | system | 2.3.1.23 | KQC40735.1 | -
r_2641: MLCL (2-16:1, 3-18:0, 4-16:1):PC (1-16:1, 2-18:1) acyltransferase, mitochondrial membrane | phosphatidylcholine (1-16:1, 2-18:1) + monolysocardiolipin (2-16:1, 3-18:0, 4-16:1) ⇌ cardiolipin (1-18:1, 2-16:1, 3-18:0, 4-16:1) + 1-acylglycerophosphocholine (16:1) | system | 2.3.1.23 | KQC40735.1 | -
r_2653: MLCL (2-16:1, 3-16:0, 4-18:1):PC (1-16:1, 2-16:1) acyltransferase, mitochondrial membrane | phosphatidylcholine (1-16:1, 2-16:1) + monolysocardiolipin (2-16:1, 3-16:0, 4-18:1) ⇌ cardiolipin (1-16:1, 2-16:1, 3-16:0, 4-18:1) + 1-acylglycerophosphocholine (16:1) | system | 2.3.1.23 | KQC40735.1 | -
r_2607: CL (1-16:1, 2-16:1, 3-16:0, 4-18:1) phospholipase (3-position), mitochondrial membrane | water + cardiolipin (1-16:1, 2-16:1, 3-16:0, 4-18:1) → H+ + palmitate + monolysocardiolipin (1-16:1, 2-16:1, 4-18:1) | system | 3.5.1.- | KQC43780.1 | -
r_2740: MLCL (1-16:1, 2-16:1, 4-18:1):PC (1-16:0, 2-16:1) acyltransferase, mitochondrial membrane | phosphatidylcholine (1-16:0, 2-16:1) + monolysocardiolipin (1-16:1, 2-16:1, 4-18:1) ⇌ cardiolipin (1-16:1, 2-16:1, 3-16:1, 4-18:1) + 1-acylglycerophosphocholine (16:0) | system | 2.3.1.23 | KQC40735.1 | -
r_2660: MLCL (2-16:1, 3-16:1, 4-18:1):PC (1-16:0, 2-16:1) acyltransferase, mitochondrial membrane | phosphatidylcholine (1-16:0, 2-16:1) + monolysocardiolipin (2-16:1, 3-16:1, 4-18:1) ⇌ cardiolipin (1-16:1, 2-16:1, 3-16:1, 4-18:1) + 1-acylglycerophosphocholine (16:0) | system | 2.3.1.23 | KQC40735.1 | -
r_2661: MLCL (2-16:1, 3-16:1, 4-18:1):PC (1-16:1, 2-16:1) acyltransferase, mitochondrial membrane | phosphatidylcholine (1-16:1, 2-16:1) + monolysocardiolipin (2-16:1, 3-16:1, 4-18:1) ⇌ cardiolipin (1-16:1, 2-16:1, 3-16:1, 4-18:1) + 1-acylglycerophosphocholine (16:1) | system | 2.3.1.23 | KQC40735.1 | -
r_2662: MLCL (2-16:1, 3-16:1, 4-18:1):PC (1-18:0, 2-16:1) acyltransferase, mitochondrial membrane | phosphatidylcholine (1-18:0, 2-16:1) + monolysocardiolipin (2-16:1, 3-16:1, 4-18:1) ⇌ cardiolipin (1-16:1, 2-16:1, 3-16:1, 4-18:1) + 1-acylglycerophosphocholine (18:0) | system | 2.3.1.23 | KQC40735.1 | -
r_2663: MLCL (2-16:1, 3-16:1, 4-18:1):PC (1-18:1, 2-16:1) acyltransferase, mitochondrial membrane | phosphatidylcholine (1-18:1, 2-16:1) + monolysocardiolipin (2-16:1, 3-16:1, 4-18:1) ⇌ cardiolipin (1-16:1, 2-16:1, 3-16:1, 4-18:1) + 1-acylglycerophosphocholine (18:1) | system | 2.3.1.23 | KQC40735.1 | -
r_2741: MLCL (1-16:1, 2-16:1, 4-18:1):PC (1-16:1, 2-16:1) acyltransferase, mitochondrial membrane | phosphatidylcholine (1-16:1, 2-16:1) + monolysocardiolipin (1-16:1, 2-16:1, 4-18:1) ⇌ cardiolipin (1-16:1, 2-16:1, 3-16:1, 4-18:1) + 1-acylglycerophosphocholine (16:1) | system | 2.3.1.23 | KQC40735.1 | -
r_2742: MLCL (1-16:1, 2-16:1, 4-18:1):PC (1-18:0, 2-16:1) acyltransferase, mitochondrial membrane | phosphatidylcholine (1-18:0, 2-16:1) + monolysocardiolipin (1-16:1, 2-16:1, 4-18:1) ⇌ cardiolipin (1-16:1, 2-16:1, 3-16:1, 4-18:1) + 1-acylglycerophosphocholine (18:0) | system | 2.3.1.23 | KQC40735.1 | -
r_2743: MLCL (1-16:1, 2-16:1, 4-18:1):PC (1-18:1, 2-16:1) acyltransferase, mitochondrial membrane | phosphatidylcholine (1-18:1, 2-16:1) + monolysocardiolipin (1-16:1, 2-16:1, 4-18:1) ⇌ cardiolipin (1-16:1, 2-16:1, 3-16:1, 4-18:1) + 1-acylglycerophosphocholine (18:1) | system | 2.3.1.23 | KQC40735.1 | -
r_2655: MLCL (2-16:1, 3-16:0, 4-18:1):PC (1-18:1, 2-16:1) acyltransferase, mitochondrial membrane | phosphatidylcholine (1-18:1, 2-16:1) + monolysocardiolipin (2-16:1, 3-16:0, 4-18:1) ⇌ cardiolipin (1-16:1, 2-16:1, 3-16:0, 4-18:1) + 1-acylglycerophosphocholine (18:1) | system | 2.3.1.23 | KQC40735.1 | -
r_2652: MLCL (2-16:1, 3-16:0, 4-18:1):PC (1-16:0, 2-16:1) acyltransferase, mitochondrial membrane | phosphatidylcholine (1-16:0, 2-16:1) + monolysocardiolipin (2-16:1, 3-16:0, 4-18:1) ⇌ cardiolipin (1-16:1, 2-16:1, 3-16:0, 4-18:1) + 1-acylglycerophosphocholine (16:0) | system | 2.3.1.23 | KQC40735.1 | -
r_2654: MLCL (2-16:1, 3-16:0, 4-18:1):PC (1-18:0, 2-16:1) acyltransferase, mitochondrial membrane | phosphatidylcholine (1-18:0, 2-16:1) + monolysocardiolipin (2-16:1, 3-16:0, 4-18:1) ⇌ cardiolipin (1-16:1, 2-16:1, 3-16:0, 4-18:1) + 1-acylglycerophosphocholine (18:0) | system | 2.3.1.23 | KQC40735.1 | -
r_2658: MLCL (2-16:1, 3-16:0, 4-18:1):PC (1-18:0, 2-18:1) acyltransferase, mitochondrial membrane | phosphatidylcholine (1-18:0, 2-18:1) + monolysocardiolipin (2-16:1, 3-16:0, 4-18:1) ⇌ cardiolipin (1-18:1, 2-16:1, 3-16:0, 4-18:1) + 1-acylglycerophosphocholine (18:0) | system | 2.3.1.23 | KQC40735.1 | -
r_2613: CL (1-18:1, 2-16:1, 3-16:0, 4-18:1) phospholipase (3-position), mitochondrial membrane | water + cardiolipin (1-18:1, 2-16:1, 3-16:0, 4-18:1) → H+ + palmitate + monolysocardiolipin (1-18:1, 2-16:1, 4-18:1) | system | 3.5.1.- | KQC43780.1 | -
r_2772: MLCL (1-18:1, 2-16:1, 4-18:1):PC (1-16:0, 2-16:1) acyltransferase, mitochondrial membrane | phosphatidylcholine (1-16:0, 2-16:1) + monolysocardiolipin (1-18:1, 2-16:1, 4-18:1) ⇌ cardiolipin (1-18:1, 2-16:1, 3-16:1, 4-18:1) + 1-acylglycerophosphocholine (16:0) | system | 2.3.1.23 | KQC40735.1 | -
r_2664: MLCL (2-16:1, 3-16:1, 4-18:1):PC (1-16:0, 2-18:1) acyltransferase, mitochondrial membrane | phosphatidylcholine (1-16:0, 2-18:1) + monolysocardiolipin (2-16:1, 3-16:1, 4-18:1) ⇌ cardiolipin (1-18:1, 2-16:1, 3-16:1, 4-18:1) + 1-acylglycerophosphocholine (16:0) | system | 2.3.1.23 | KQC40735.1 | -
r_2665: MLCL (2-16:1, 3-16:1, 4-18:1):PC (1-16:1, 2-18:1) acyltransferase, mitochondrial membrane | phosphatidylcholine (1-16:1, 2-18:1) + monolysocardiolipin (2-16:1, 3-16:1, 4-18:1) ⇌ cardiolipin (1-18:1, 2-16:1, 3-16:1, 4-18:1) + 1-acylglycerophosphocholine (16:1) | system | 2.3.1.23 | KQC40735.1 | -
r_2666: MLCL (2-16:1, 3-16:1, 4-18:1):PC (1-18:0, 2-18:1) acyltransferase, mitochondrial membrane | phosphatidylcholine (1-18:0, 2-18:1) + monolysocardiolipin (2-16:1, 3-16:1, 4-18:1) ⇌ cardiolipin (1-18:1, 2-16:1, 3-16:1, 4-18:1) + 1-acylglycerophosphocholine (18:0) | system | 2.3.1.23 | KQC40735.1 | -
r_2667: MLCL (2-16:1, 3-16:1, 4-18:1):PC (1-18:1, 2-18:1) acyltransferase, mitochondrial membrane | phosphatidylcholine (1-18:1, 2-18:1) + monolysocardiolipin (2-16:1, 3-16:1, 4-18:1) ⇌ cardiolipin (1-18:1, 2-16:1, 3-16:1, 4-18:1) + 1-acylglycerophosphocholine (18:1) | system | 2.3.1.23 | KQC40735.1 | -
r_2773: MLCL (1-18:1, 2-16:1, 4-18:1):PC (1-16:1, 2-16:1) acyltransferase, mitochondrial membrane | phosphatidylcholine (1-16:1, 2-16:1) + monolysocardiolipin (1-18:1, 2-16:1, 4-18:1) ⇌ cardiolipin (1-18:1, 2-16:1, 3-16:1, 4-18:1) + 1-acylglycerophosphocholine (16:1) | system | 2.3.1.23 | KQC40735.1 | -
r_2774: MLCL (1-18:1, 2-16:1, 4-18:1):PC (1-18:0, 2-16:1) acyltransferase, mitochondrial membrane | phosphatidylcholine (1-18:0, 2-16:1) + monolysocardiolipin (1-18:1, 2-16:1, 4-18:1) ⇌ cardiolipin (1-18:1, 2-16:1, 3-16:1, 4-18:1) + 1-acylglycerophosphocholine (18:0) | system | 2.3.1.23 | KQC40735.1 | -
r_2775: MLCL (1-18:1, 2-16:1, 4-18:1):PC (1-18:1, 2-16:1) acyltransferase, mitochondrial membrane | phosphatidylcholine (1-18:1, 2-16:1) + monolysocardiolipin (1-18:1, 2-16:1, 4-18:1) ⇌ cardiolipin (1-18:1, 2-16:1, 3-16:1, 4-18:1) + 1-acylglycerophosphocholine (18:1) | system | 2.3.1.23 | KQC40735.1 | -
r_2659: MLCL (2-16:1, 3-16:0, 4-18:1):PC (1-18:1, 2-18:1) acyltransferase, mitochondrial membrane | phosphatidylcholine (1-18:1, 2-18:1) + monolysocardiolipin (2-16:1, 3-16:0, 4-18:1) ⇌ cardiolipin (1-18:1, 2-16:1, 3-16:0, 4-18:1) + 1-acylglycerophosphocholine (18:1) | system | 2.3.1.23 | KQC40735.1 | -
r_2656: MLCL (2-16:1, 3-16:0, 4-18:1):PC (1-16:0, 2-18:1) acyltransferase, mitochondrial membrane | phosphatidylcholine (1-16:0, 2-18:1) + monolysocardiolipin (2-16:1, 3-16:0, 4-18:1) ⇌ cardiolipin (1-18:1, 2-16:1, 3-16:0, 4-18:1) + 1-acylglycerophosphocholine (16:0) | system | 2.3.1.23 | KQC40735.1 | -
r_2657: MLCL (2-16:1, 3-16:0, 4-18:1):PC (1-16:1, 2-18:1) acyltransferase, mitochondrial membrane | phosphatidylcholine (1-16:1, 2-18:1) + monolysocardiolipin (2-16:1, 3-16:0, 4-18:1) ⇌ cardiolipin (1-18:1, 2-16:1, 3-16:0, 4-18:1) + 1-acylglycerophosphocholine (16:1) | system | 2.3.1.23 | KQC40735.1 | -
r_2669: MLCL (2-18:1, 3-16:0, 4-16:1):PC (1-16:1, 2-16:1) acyltransferase, mitochondrial membrane | phosphatidylcholine (1-16:1, 2-16:1) + monolysocardiolipin (2-18:1, 3-16:0, 4-16:1) ⇌ cardiolipin (1-16:1, 2-18:1, 3-16:0, 4-16:1) + 1-acylglycerophosphocholine (16:1) | system | 2.3.1.23 | KQC40735.1 | -
r_2617: CL (1-16:1, 2-18:1, 3-16:0, 4-16:1) phospholipase (3-position), mitochondrial membrane | water + cardiolipin (1-16:1, 2-18:1, 3-16:0, 4-16:1) → H+ + palmitate + monolysocardiolipin (1-16:1, 2-18:1, 4-16:1) | system | 3.5.1.- | KQC43780.1 | -
r_2796: MLCL (1-16:1, 2-18:1, 4-16:1):PC (1-16:0, 2-16:1) acyltransferase, mitochondrial membrane | phosphatidylcholine (1-16:0, 2-16:1) + monolysocardiolipin (1-16:1, 2-18:1, 4-16:1) ⇌ cardiolipin (1-16:1, 2-18:1, 3-16:1, 4-16:1) + 1-acylglycerophosphocholine (16:0) | system | 2.3.1.23 | KQC40735.1 | -
r_2676: MLCL (2-18:1, 3-16:1, 4-16:1):PC (1-16:0, 2-16:1) acyltransferase, mitochondrial membrane | phosphatidylcholine (1-16:0, 2-16:1) + monolysocardiolipin (2-18:1, 3-16:1, 4-16:1) ⇌ cardiolipin (1-16:1, 2-18:1, 3-16:1, 4-16:1) + 1-acylglycerophosphocholine (16:0) | system | 2.3.1.23 | KQC40735.1 | -
r_2677: MLCL (2-18:1, 3-16:1, 4-16:1):PC (1-16:1, 2-16:1) acyltransferase, mitochondrial membrane | phosphatidylcholine (1-16:1, 2-16:1) + monolysocardiolipin (2-18:1, 3-16:1, 4-16:1) ⇌ cardiolipin (1-16:1, 2-18:1, 3-16:1, 4-16:1) + 1-acylglycerophosphocholine (16:1) | system | 2.3.1.23 | KQC40735.1 | -
r_2678: MLCL (2-18:1, 3-16:1, 4-16:1):PC (1-18:0, 2-16:1) acyltransferase, mitochondrial membrane | phosphatidylcholine (1-18:0, 2-16:1) + monolysocardiolipin (2-18:1, 3-16:1, 4-16:1) ⇌ cardiolipin (1-16:1, 2-18:1, 3-16:1, 4-16:1) + 1-acylglycerophosphocholine (18:0) | system | 2.3.1.23 | KQC40735.1 | -
r_2679: MLCL (2-18:1, 3-16:1, 4-16:1):PC (1-18:1, 2-16:1) acyltransferase, mitochondrial membrane | phosphatidylcholine (1-18:1, 2-16:1) + monolysocardiolipin (2-18:1, 3-16:1, 4-16:1) ⇌ cardiolipin (1-16:1, 2-18:1, 3-16:1, 4-16:1) + 1-acylglycerophosphocholine (18:1) | system | 2.3.1.23 | KQC40735.1 | -
r_2797: MLCL (1-16:1, 2-18:1, 4-16:1):PC (1-16:1, 2-16:1) acyltransferase, mitochondrial membrane | phosphatidylcholine (1-16:1, 2-16:1) + monolysocardiolipin (1-16:1, 2-18:1, 4-16:1) ⇌ cardiolipin (1-16:1, 2-18:1, 3-16:1, 4-16:1) + 1-acylglycerophosphocholine (16:1) | system | 2.3.1.23 | KQC40735.1 | -
r_2798: MLCL (1-16:1, 2-18:1, 4-16:1):PC (1-18:0, 2-16:1) acyltransferase, mitochondrial membrane | phosphatidylcholine (1-18:0, 2-16:1) + monolysocardiolipin (1-16:1, 2-18:1, 4-16:1) ⇌ cardiolipin (1-16:1, 2-18:1, 3-16:1, 4-16:1) + 1-acylglycerophosphocholine (18:0) | system | 2.3.1.23 | KQC40735.1 | -
r_2799: MLCL (1-16:1, 2-18:1, 4-16:1):PC (1-18:1, 2-16:1) acyltransferase, mitochondrial membrane | phosphatidylcholine (1-18:1, 2-16:1) + monolysocardiolipin (1-16:1, 2-18:1, 4-16:1) ⇌ cardiolipin (1-16:1, 2-18:1, 3-16:1, 4-16:1) + 1-acylglycerophosphocholine (18:1) | system | 2.3.1.23 | KQC40735.1 | -
r_2671: MLCL (2-18:1, 3-16:0, 4-16:1):PC (1-18:1, 2-16:1) acyltransferase, mitochondrial membrane | phosphatidylcholine (1-18:1, 2-16:1) + monolysocardiolipin (2-18:1, 3-16:0, 4-16:1) ⇌ cardiolipin (1-16:1, 2-18:1, 3-16:0, 4-16:1) + 1-acylglycerophosphocholine (18:1) | system | 2.3.1.23 | KQC40735.1 | -
r_2668: MLCL (2-18:1, 3-16:0, 4-16:1):PC (1-16:0, 2-16:1) acyltransferase, mitochondrial membrane | phosphatidylcholine (1-16:0, 2-16:1) + monolysocardiolipin (2-18:1, 3-16:0, 4-16:1) ⇌ cardiolipin (1-16:1, 2-18:1, 3-16:0, 4-16:1) + 1-acylglycerophosphocholine (16:0) | system | 2.3.1.23 | KQC40735.1 | -
r_2670: MLCL (2-18:1, 3-16:0, 4-16:1):PC (1-18:0, 2-16:1) acyltransferase, mitochondrial membrane | phosphatidylcholine (1-18:0, 2-16:1) + monolysocardiolipin (2-18:1, 3-16:0, 4-16:1) ⇌ cardiolipin (1-16:1, 2-18:1, 3-16:0, 4-16:1) + 1-acylglycerophosphocholine (18:0) | system | 2.3.1.23 | KQC40735.1 | -
r_2674: MLCL (2-18:1, 3-16:0, 4-16:1):PC (1-18:0, 2-18:1) acyltransferase, mitochondrial membrane | phosphatidylcholine (1-18:0, 2-18:1) + monolysocardiolipin (2-18:1, 3-16:0, 4-16:1) ⇌ 1-acylglycerophosphocholine (18:0) + cardiolipin (1-18:1, 2-18:1, 3-16:0, 4-16:1) | system | 2.3.1.23 | KQC40735.1 | -
r_2682: MLCL (2-18:1, 3-16:1, 4-16:1):PC (1-18:0, 2-18:1) acyltransferase, mitochondrial membrane | phosphatidylcholine (1-18:0, 2-18:1) + monolysocardiolipin (2-18:1, 3-16:1, 4-16:1) ⇌ 1-acylglycerophosphocholine (18:0) + cardiolipin (1-18:1, 2-18:1, 3-16:1, 4-16:1) | system | 2.3.1.23 | KQC40735.1 | -
r_2686: MLCL (2-18:1, 3-18:0, 4-16:1):PC (1-18:0, 2-16:1) acyltransferase, mitochondrial membrane | phosphatidylcholine (1-18:0, 2-16:1) + monolysocardiolipin (2-18:1, 3-18:0, 4-16:1) ⇌ cardiolipin (1-16:1, 2-18:1, 3-18:0, 4-16:1) + 1-acylglycerophosphocholine (18:0) | system | 2.3.1.23 | KQC40735.1 | -
r_2618: CL (1-16:1, 2-18:1, 3-18:0, 4-16:1) phospholipase (3-position), mitochondrial membrane | water + cardiolipin (1-16:1, 2-18:1, 3-18:0, 4-16:1) → H+ + stearate + monolysocardiolipin (1-16:1, 2-18:1, 4-16:1) | system | 3.5.1.- | KQC43780.1 | -
r_2800: MLCL (1-16:1, 2-18:1, 4-16:1):PC (1-16:0, 2-18:1) acyltransferase, mitochondrial membrane | phosphatidylcholine (1-16:0, 2-18:1) + monolysocardiolipin (1-16:1, 2-18:1, 4-16:1) ⇌ cardiolipin (1-16:1, 2-18:1, 3-18:1, 4-16:1) + 1-acylglycerophosphocholine (16:0) | system | 2.3.1.23 | KQC40735.1 | -
r_2692: MLCL (2-18:1, 3-18:1, 4-16:1):PC (1-16:0, 2-16:1) acyltransferase, mitochondrial membrane | phosphatidylcholine (1-16:0, 2-16:1) + monolysocardiolipin (2-18:1, 3-18:1, 4-16:1) ⇌ cardiolipin (1-16:1, 2-18:1, 3-18:1, 4-16:1) + 1-acylglycerophosphocholine (16:0) | system | 2.3.1.23 | KQC40735.1 | -
r_2693: MLCL (2-18:1, 3-18:1, 4-16:1):PC (1-16:1, 2-16:1) acyltransferase, mitochondrial membrane | phosphatidylcholine (1-16:1, 2-16:1) + monolysocardiolipin (2-18:1, 3-18:1, 4-16:1) ⇌ cardiolipin (1-16:1, 2-18:1, 3-18:1, 4-16:1) + 1-acylglycerophosphocholine (16:1) | system | 2.3.1.23 | KQC40735.1 | -
r_2694: MLCL (2-18:1, 3-18:1, 4-16:1):PC (1-18:0, 2-16:1) acyltransferase, mitochondrial membrane | phosphatidylcholine (1-18:0, 2-16:1) + monolysocardiolipin (2-18:1, 3-18:1, 4-16:1) ⇌ cardiolipin (1-16:1, 2-18:1, 3-18:1, 4-16:1) + 1-acylglycerophosphocholine (18:0) | system | 2.3.1.23 | KQC40735.1 | -
r_2695: MLCL (2-18:1, 3-18:1, 4-16:1):PC (1-18:1, 2-16:1) acyltransferase, mitochondrial membrane | phosphatidylcholine (1-18:1, 2-16:1) + monolysocardiolipin (2-18:1, 3-18:1, 4-16:1) ⇌ cardiolipin (1-16:1, 2-18:1, 3-18:1, 4-16:1) + 1-acylglycerophosphocholine (18:1) | system | 2.3.1.23 | KQC40735.1 | -
r_2801: MLCL (1-16:1, 2-18:1, 4-16:1):PC (1-16:1, 2-18:1) acyltransferase, mitochondrial membrane | phosphatidylcholine (1-16:1, 2-18:1) + monolysocardiolipin (1-16:1, 2-18:1, 4-16:1) ⇌ cardiolipin (1-16:1, 2-18:1, 3-18:1, 4-16:1) + 1-acylglycerophosphocholine (16:1) | system | 2.3.1.23 | KQC40735.1 | -
r_2802: MLCL (1-16:1, 2-18:1, 4-16:1):PC (1-18:0, 2-18:1) acyltransferase, mitochondrial membrane | phosphatidylcholine (1-18:0, 2-18:1) + monolysocardiolipin (1-16:1, 2-18:1, 4-16:1) ⇌ cardiolipin (1-16:1, 2-18:1, 3-18:1, 4-16:1) + 1-acylglycerophosphocholine (18:0) | system | 2.3.1.23 | KQC40735.1 | -
r_2803: MLCL (1-16:1, 2-18:1, 4-16:1):PC (1-18:1, 2-18:1) acyltransferase, mitochondrial membrane | phosphatidylcholine (1-18:1, 2-18:1) + monolysocardiolipin (1-16:1, 2-18:1, 4-16:1) ⇌ cardiolipin (1-16:1, 2-18:1, 3-18:1, 4-16:1) + 1-acylglycerophosphocholine (18:1) | system | 2.3.1.23 | KQC40735.1 | -